One subsystem of The Consensus Genome-Scale Metabolic Model of Yeast (hongzhonglu/digital_cell_course), a genome-scale metabolic model of Saccharomyces cerevisiae S288C: 22 reactions and 23 genes.

1. 5'-methylthioadenosine phosphorylase, EC 2.4.2.28
   5'-S-methyl-5'-thioadenosine + phosphate → adenine + S-methyl-5-thio-alpha-D-ribose 1-phosphate  (cytoplasm)
   Genes: MEU1 [YLR017W]
   Evidence: PMID 14506228

2. 5-methylthioribose-1-phosphate isomerase
   S-methyl-5-thio-alpha-D-ribose 1-phosphate ⇌ S-methyl-5-thio-D-ribulose 1-phosphate  (cytoplasm)
   Genes: MRI1 [YPR118W]
   Evidence: PMID 14506228

3. 5-methylthio-5-deoxy-D-ribulose 1-phosphate dehydratase
   S-methyl-5-thio-D-ribulose 1-phosphate → 5-(methylsulfanyl)-2,3-dioxopentyl phosphate + H2O  (cytoplasm)
   Genes: MDE1 [YJR024C]
   Evidence: PMID 14506228
   Note: MetaNetX ID curated (PR #220)

4. 2,3-diketo-5-methylthio-1-phosphopentane degradation reaction, EC 1.13.11.54, 3.1.3.77
   5-(methylsulfanyl)-2,3-dioxopentyl phosphate + 3 H2O → 4-methylthio-2-oxobutanoate + formate + 6 H+ + phosphate  (cytoplasm)
   Genes: UTR4 [YEL038W] and ADI1 [YMR009W]
   Evidence: PMID 14506228

5. 2-keto-4-methylthiobutyrate transamination
   4-methylthio-2-oxobutanoate + L-glutamate → 2-oxoglutarate + L-methionine  (cytoplasm)
   Genes: BAT1 [YHR208W] or BAT2 [YJR148W] or ARO8 [YGL202W] or ARO9 [YHR137W]
   Evidence: PMID 14506228

6. 2-aminobutanoate:2-oxoglutarate aminotransferase, EC 2.6.1.42
   2-oxobutanoate + L-glutamate ⇌ 2-oxoglutarate + 2-aminobutanoate  (cytoplasm)
   Note: added after the Biolog update (PR #149); 2-aminobutanoate_N Source

7. methionine adenosyltransferase, EC 2.5.1.6
   ATP + H2O + L-methionine → diphosphate + phosphate + S-adenosyl-L-methionine  (cytoplasm)
   Genes: SAM2 [YDR502C] or SAM1 [YLR180W]
   Evidence: PMID 194884

8. diphthine synthase, EC 2.1.1.314
   2-(3-amino-3-carboxypropyl)-L-histidine + S-adenosyl-L-methionine → 2-[3-carboxy-3-(methylammonio)propyl]-L-histidine + H+ + S-adenosyl-L-homocysteine  (cytoplasm)
   Genes: DPH5 [YLR172C]
   Evidence: PMID 1508200

9. adenosylhomocysteinase, EC 3.3.1.1
   H2O + S-adenosyl-L-homocysteine → adenosine + L-homocysteine  (cytoplasm)
   Genes: SAH1 [YER043C]
   Evidence: PMID 15556636

10. 5-methyltetrahydropteroyltriglutamate-homocysteine S-methyltransferase, EC 2.1.1.14
   5-methyltetrahydropteroyltri-L-glutamic acid + L-homocysteine → L-methionine + tetrahydropteroyltri-L-glutamic acid  (cytoplasm)
   Genes: MET6 [YER091C]
   Evidence: PMID 3542720

11. N-Acyl-Aliphatic-L-Amino Acid Amidohydrolase, EC 3.5.1.14
   H2O + N(alpha)-acetyl-L-methionine ⇌ acetate + L-methionine  (cytoplasm)
   Note: added after the Biolog update (PR #149); N(alpha)-acetyl-L-methionine_S Source

12. homocysteine S-methyltransferase, EC 2.1.1.10
   L-homocysteine + S-adenosyl-L-methionine → H+ + L-methionine + S-adenosyl-L-homocysteine  (cytoplasm)
   Genes: MHT1 [YLL062C] or SAM4 [YPL273W]
   Evidence: PMID 11013242

13. methionine synthase, EC 2.1.1.14
   5-methyltetrahydrofolate + L-homocysteine → L-methionine + THF  (cytoplasm)
   Genes: MET6 [YER091C]
   Evidence: PMID 16083849
   Note: model.S(601,584) curated (PR #222)

14. O4-succinyl-L-homoserine:hydrogen sulfide S-(3-amino-3-carboxypropyl)transferase; O-succinyl-L-homoserine succinate-lyase (adding hydrogen sulfide), EC 2.5.1.-, 2.5.1.48
   hydrogen sulfide + O-succinyl-L-homoserine ⇌ L-homocysteine + succinate  (cytoplasm)
   Genes: STR2 [YJR130C] or HSU1 [YLL058W] or YML082W
   Note: added after the Biolog update (PR #149); rhea:27826;L-methionine_N Source

15. O-succinylhomoserine lyase (L-cysteine), EC 4.4.1.1
   L-cysteine + O-succinyl-L-homoserine ⇌ H+ + L-cystathionine + succinate  (cytoplasm)
   Genes: HSU1 [YLL058W] or YML082W or CYS3 [YAL012W]
   Evidence: PMID 8511969

16. cystathionine g-lyase, EC 4.4.1.1
   H2O + L-cystathionine → 2-oxobutanoate + ammonium + L-cysteine  (cytoplasm)
   Genes: CYS3 [YAL012W]
   Evidence: PMID 1577698

17. cystathionine gamma-synthase, EC 2.5.1.48
   L-cysteine + O-acetyl-L-homoserine → acetate + H+ + L-cystathionine  (cytoplasm)
   Genes: STR2 [YJR130C]
   Evidence: PMID 10821189

18. Amino-Acid N-Acetyltransferase
   CoA + H+ + N-acetyl-L-cysteine ⇌ acetyl-CoA + L-cysteine  (cytoplasm)
   Note: added after the Biolog update (PR #149); bigg:RE2223M;N-acetyl-L-cysteine_S Source

19. homoserine O-trans-acetylase, EC 2.3.1.31
   acetyl-CoA + L-homoserine → CoA + O-acetyl-L-homoserine  (cytoplasm)
   Genes: MET2 [YNL277W]
   Evidence: PMID 16232856

20. Iron sulfur cluster assembly protein 2, mitochondrial (Iron sulfur cluster scaffold protein 2)
   S-sulfanyl-[L-cysteine desulfurase] + [disordered-form [Fe-S] cluster scaffold protein] → S-sulfanyl-[cysteine desulfurase]-[disordered-form scaffold protein] complex  (mitochondrion)
   Genes: ISU2 [YOR226C] or ISU1 [YPL135W]
   Note: added after new annotation (PR #142)

21. 3-Sulfino-L-alanine 4-carboxy-lyase, EC 3.13.1.-
   H2O + 3-sulfino-L-alanine → H+ + L-alanine + sulphite  (cytoplasm)
   Note: added after the Biolog update (PR #149); rhea:28278;3-sulfino-L-alanine_S Source | model.S(601,3735) curated (PR #222)

22. L-cysteate bisulfite-lyase (deaminating), EC 4.4.1.25
   H2O + L-cysteate → ammonium + H+ + pyruvate + sulphite  (cytoplasm)
   Note: added after the Biolog update (PR #149); rhea:13441;L-cysteate_S Source | model.S(601,3772) curated (PR #222)

Subsystem: Cysteine and methionine metabolism